# Cardiolipin Biosynthesis CL(13:0/13:0/i-24:0/i-24:0) (SMP0303492)

Organism: Mus musculus
Category: Metabolite Pathway / Metabolic

## Description
Cardiolipin (CL) is an important component of the inner mitochondrial membrane where it constitutes about 20% of the total lipid composition. It is essential for the optimal function of numerous enzymes that are involved in mitochondrial energy metabolism (Wikipedia). Cardiolipin biosynthesis occurs mainly in the mitochondria, but there also exists an alternative synthesis route for CDP-diacylglycerol that takes place in the endoplasmic reticulum. This second route may supplement this pathway. All membrane-localized enzymes are coloured dark green in the image. First, dihydroxyacetone phosphate (or glycerone phosphate) from glycolysis is used by the cytosolic enzyme glycerol-3-phosphate dehydrogenase [NAD(+)] to synthesize sn-glycerol 3-phosphate. Second, the mitochondrial outer membrane enzyme glycerol-3-phosphate acyltransferase esterifies an acyl-group to the sn-1 position of sn-glycerol 3-phosphate to form 1-acyl-sn-glycerol 3-phosphate (lysophosphatidic acid or LPA). Third, the enzyme 1-acyl-sn-glycerol-3-phosphate acyltransferase converts LPA into phosphatidic acid (PA or 1,2-diacyl-sn-glycerol 3-phosphate) by esterifying an acyl-group to the sn-2 position of the glycerol backbone. PA is then transferred to the inner mitochondrial membrane to continue cardiolipin synthesis. Fourth, magnesium-dependent phosphatidate cytidylyltransferase catalyzes the conversion of PA into CDP-diacylglycerol. Fifth, CDP-diacylglycerol--glycerol-3-phosphate 3-phosphatidyltransferase synthesizes phosphatidylglycerophosphate (PGP). Sixth, phosphatidylglycerophosphatase and protein-tyrosine phosphatase dephosphorylates PGP to form phosphatidylglycerol (PG). Last, cardiolipin synthase catalyzes the synthesis of cardiolipin by transferring a phosphatidyl group from a second CDP-diacylglycerol to PG. It requires a divalent metal cation cofactor.

## Reactions among these elements
1. Dihydroxyacetone phosphate + NADH => Glycerol 3-phosphate + NAD; catalysed by Glycerol-3-phosphate dehydrogenase [NAD(+)], cytoplasmic (Gpd1)

## Proteins
Glycerol-3-phosphate dehydrogenase [NAD(+)], cytoplasmic (Gpd1, P13707); Glycerol-3-phosphate dehydrogenase [NAD(+)], cytoplasmic (Gpd1, Q5DTS5); 1-Acyl-sn-glycerol-3-phosphate acyltransferase epsilon (Agpat5, Q9D1E8); 1-acyl-sn-glycerol-3-phosphate acyltransferase epsilon (Agpat5, Q8CGN6); Phosphatidate cytidylyltransferase 2 (Cds2, Q99L43); Phosphatidate cytidylyltransferase 2 (Cds2, Q6NSU1); CDP-diacylglycerol--glycerol-3-phosphate 3-phosphatidyltransferase, mitochondrial (Pgs1, Q8BHF7); CDP-diacylglycerol--glycerol-3-phosphate 3-phosphatidyltransferase, mitochondrial (Pgs1, Q8R4R7); Phosphatidylglycerophosphatase and protein-tyrosine phosphatase 1 (Ptpmt1, Q66GT5); Phosphatidylglycerophosphatase and protein-tyrosine phosphatase 1 (Ptpmt1, Q9D622); Glycerol-3-phosphate acyltransferase; Cardiolipin synthase

## Genes in the diagram
Gpam, Crls1

## Metabolites
CDP-DG(i-24:0/i-24:0); Coenzyme A; Cytidine monophosphate; Cytidine triphosphate; Dihydroxyacetone phosphate; Glycerol 3-phosphate; Hydrogen Ion; NAD; NADH; PG(16:0/16:0); Phosphate; Pyrophosphate; Tridecanoyl-CoA; Water

## References
PMID 3027100, PMID 3755721, PMID 3015943, PMID 1721057, PMID 16682971, PMID 16141072